# Metabolic pathways - Bacillus anthracis CDC 684 (part 6 of 8)
KEGG pathway bah01100
Organism: Bacillus anthracis CDC 684 (Prokaryotes > Bacteria > Bacilli > Bacillus)
Genes are placed on KEGG's reference pathway by orthology. The organism may not use every step.

Further reactions
(4R)-4-Hydroxy-2-oxoglutarate <=> L-erythro-4-Hydroxyglutamate. D-Aspartate + (4R)-4-Hydroxy-2-oxoglutarate <=> Oxaloacetate + L-erythro-4-Hydroxyglutamate (R05053, EC 2.6.1.21). Catalysed by D-alanine transaminase: dat1 (BAMEG_2340), dat2 (BAMEG_5518).
Glyoxylate <=> Glycolate. Glycolate + Acceptor <=> Glyoxylate + Reduced acceptor (R00476, EC 1.1.99.14). Catalysed by glycolate dehydrogenase FAD-linked subunit: glcD; glycolate dehydrogenase iron-sulfur subunit: BAMEG_3289.
Pyridoxine <=> Pyridoxine phosphate. ATP + Pyridoxine <=> ADP + Pyridoxine phosphate (R01909, EC 2.7.1.35). Catalysed by pyridoxine kinase: thiD2 (BAMEG_5709).
Glycine <=> L-2-Amino-3-oxobutanoic acid. Acetyl-CoA + Glycine <=> CoA + L-2-Amino-3-oxobutanoic acid (R00371, EC 2.3.1.29). Catalysed by glycine C-acetyltransferase: BAMEG_3967.
Ammonia <=> Hydroxylamine. Ammonia + NAD+ + H2O <=> Hydroxylamine + NADH + H+ (R00143, EC 1.7.99.1). Catalysed by hydroxylamine reductase: BAMEG_1130.
L-Aspartate <=> D-Aspartate (R00491, EC 5.1.1.13). Catalysed by aspartate racemase: BAMEG_1953.
Acetate <=> Acetyl adenylate. ATP + Acetate <=> Diphosphate + Acetyl adenylate (R00316, EC 6.2.1.1). Catalysed by acetyl-CoA synthetase: BAMEG_2047, BAMEG_4928, acsA.
Acetyl adenylate <=> Acetyl-CoA. Acetyl adenylate + CoA <=> AMP + Acetyl-CoA (R00236, EC 6.2.1.1). Catalysed by acetyl-CoA synthetase: BAMEG_2047, BAMEG_4928, acsA.
Acetaldehyde <=> Acetate. Acetaldehyde + NAD+ + H2O <=> Acetate + NADH + H+ (R00710, EC 1.2.1.3). Catalysed by aldehyde dehydrogenase (NAD+): dhaS, BAMEG_1765, BAMEG_3300.
Acetaldehyde <=> Phosphonoacetaldehyde. Phosphonoacetaldehyde + H2O <=> Acetaldehyde + Orthophosphate (R00747, EC 3.11.1.1). Catalysed by phosphonoacetaldehyde hydrolase: phnX (BAMEG_3256).
Pyruvate <=> (R)-Lactate. (R)-Lactate + 2 Ferricytochrome c <=> Pyruvate + 2 Ferrocytochrome c + 2 H+ (R00197, EC 1.1.2.4). Catalysed by D-lactate dehydrogenase (cytochrome): BAMEG_1057.
Pyruvate <=> Acetyl-CoA. Acetyl-CoA + Formate <=> CoA + Pyruvate (R00212, EC 2.3.1.54). Catalysed by formate C-acetyltransferase: pfl (BAMEG_4097).
Pyruvate <=> (S)-Lactate. (S)-Lactate + NAD+ <=> Pyruvate + NADH + H+ (R00703, EC 1.1.1.27). Catalysed by L-lactate dehydrogenase: ldh1 (BAMEG_2667), ldh2 (BAMEG_5157), ldh3 (BAMEG_5294).
Pyruvate <=> L-Cysteine. L-Cysteine + H2O <=> Hydrogen sulfide + Pyruvate + Ammonia (R00782, EC 4.4.1.1, 4.4.1.13). Catalysed by cysteine-S-conjugate beta-lyase: BAMEG_4517; cysteine-S-conjugate beta-lyase: BAMEG_5195; cystathionine gamma-lyase / homocysteine desulfhydrase: BAMEG_4637.
L-Cystine <=> Thiocysteine. L-Cystine + H2O <=> Pyruvate + Ammonia + Thiocysteine (R02408, EC 4.4.1.1, 4.4.1.13). Catalysed by cysteine-S-conjugate beta-lyase: BAMEG_4517; cysteine-S-conjugate beta-lyase: BAMEG_5195; cystathionine gamma-lyase / homocysteine desulfhydrase: BAMEG_4637.
L-Cysteate <=> 3-Sulfopyruvate. L-Cysteate + 2-Oxoglutarate <=> 3-Sulfopyruvate + L-Glutamate (R02433, EC 2.6.1.1). Catalysed by aspartate aminotransferase: aspB.
Pyruvate <=> D-Alanine. D-Alanine + 2-Oxoglutarate <=> Pyruvate + D-Glutamate (R01148, EC 2.6.1.21). Catalysed by D-alanine transaminase: dat1, dat2.
D-Alanine <=> D-Alanyl-D-alanine. ATP + 2 D-Alanine <=> ADP + Orthophosphate + D-Alanyl-D-alanine (R01150, EC 6.3.2.4). Catalysed by D-alanine-D-alanine ligase: BAMEG_0273, ddlB (BAMEG_1985).
D-Alanine <=> O-D-Alanyl-poly(ribitol phosphate). ATP + D-Alanine + Poly(ribitol phosphate) <=> AMP + Diphosphate + O-D-Alanyl-poly(ribitol phosphate) (R02718, EC 6.1.1.13). Catalysed by D-alanine--poly(phosphoribitol) ligase subunit 1: dltA (BAMEG_3204); D-alanine--poly(phosphoribitol) ligase subunit 2: dltC (BAMEG_3206).
Pyruvate <=> D-Alanine. D-Amino acid + Pyruvate <=> 2-Oxo acid + D-Alanine (R01344, EC 2.6.1.21). Catalysed by D-alanine transaminase: dat1, dat2.
Pyruvate <=> Mercaptopyruvate. Mercaptopyruvate + Thioredoxin <=> Hydrogen sulfide + Pyruvate + Thioredoxin disulfide (R03105, EC 2.8.1.2). Catalysed by thiosulfate/3-mercaptopyruvate sulfurtransferase: BAMEG_2994.
L-Cysteine <=> D-Cysteine (R00903, EC 5.1.1.10). Catalysed by amino-acid racemase: BAMEG_2373, BAMEG_5039.
D-Cysteine <=> Pyruvate. D-Cysteine + H2O <=> Hydrogen sulfide + Ammonia + Pyruvate (R01874, EC 4.4.1.15). Catalysed by D-cysteine desulfhydrase: BAMEG_1379.
3-Sulfinylpyruvate <=> 3-Sulfino-L-alanine. 3-Sulfino-L-alanine + 2-Oxoglutarate <=> 3-Sulfinylpyruvate + L-Glutamate (R02619, EC 2.6.1.1). Catalysed by aspartate aminotransferase: aspB.
L-Cysteine + [Enzyme]-cysteine <=> [Enzyme]-S-sulfanylcysteine. [Enzyme]-cysteine + L-Cysteine <=> [Enzyme]-S-sulfanylcysteine + L-Alanine (R07460, EC 2.8.1.7). Catalysed by cysteine desulfurase: BAMEG_4662, BAMEG_4697, BAMEG_4931.
Taurine <=> Sulfoacetaldehyde. Taurine + Pyruvate <=> Sulfoacetaldehyde + L-Alanine (R05652, EC 2.6.1.77). Catalysed by taurine-pyruvate aminotransferase: BAMEG_2954.
Mercaptopyruvate <=> L-Cysteine. L-Cysteine + 2-Oxoglutarate <=> Mercaptopyruvate + Glutamate (R00896, EC 2.6.1.1). Catalysed by aspartate aminotransferase: aspB.
Phosphoenolpyruvate <=> Pyruvate. Nucleoside triphosphate + Pyruvate <=> NDP + Phosphoenolpyruvate (R02320, EC 2.7.1.40). Catalysed by pyruvate kinase: pykA1, pyk.
Oxaloacetate <=> L-Aspartate. L-Aspartate + H2O + Oxygen <=> Oxaloacetate + Ammonia + Hydrogen peroxide (R00357, EC 1.4.3.16). Catalysed by L-aspartate oxidase: nadB.
2-Oxoglutarate <=> Succinyl-CoA. 2-Oxoglutarate + CoA + NAD+ <=> Succinyl-CoA + CO2 + NADH + H+ (R08549, EC 1.2.1.105). Catalysed by 2-oxoglutarate dehydrogenase E1 component: odhA; dihydrolipoyl dehydrogenase: acoL, pdhD, bfmbC; 2-oxoglutarate dehydrogenase E2 component (dihydrolipoamide succinyltransferase): odhB.
D-Glutamate <=> D-Glutamine. D-Glutamine + H2O <=> D-Glutamate + Ammonia (R01579, EC 3.5.1.2). Catalysed by glutaminase: glsA2, glsA1; phosphoribosylformylglycinamidine synthase subunit PurQ / glutaminase: purQ.
L-Glutamine <=> D-Glutamine (R00579, EC 5.1.1.10). Catalysed by amino-acid racemase: BAMEG_2373, BAMEG_5039.
5'-Methylthioadenosine <=> 5'-S-Methyl-5'-thioinosine. 5'-Methylthioadenosine + H2O <=> 5'-S-Methyl-5'-thioinosine + Ammonia (R09660, EC 3.5.4.31). Catalysed by 5-methylthioadenosine/S-adenosylhomocysteine deaminase: BAMEG_2726.
2-Hydroxy-2,4-pentadienoate <=> 2-Hydroxy-6-oxonona-2,4-diene-1,9-dioate. 2-Hydroxy-2,4-pentadienoate + Succinate <=> 2-Hydroxy-6-oxonona-2,4-diene-1,9-dioate + H2O (R02603, EC 3.7.1.14). Catalysed by 2-hydroxy-6-oxonona-2,4-dienedioate hydrolase: BAMEG_1284.
2-Hydroxy-6-oxoocta-2,4,7-trienoate <=> 3-Vinylcatechol. 3-Vinylcatechol + Oxygen <=> 2-Hydroxy-6-oxoocta-2,4,7-trienoate (R05404, EC 1.13.11.2). Catalysed by catechol 2,3-dioxygenase: BAMEG_1045, BAMEG_4624, BAMEG_4625.
2-Methylpropanoyl-CoA <=> 2-Methylprop-2-enoyl-CoA. 2-Methylpropanoyl-CoA + Acceptor <=> 2-Methylprop-2-enoyl-CoA + Reduced acceptor (R02661, EC 1.3.8.1). Catalysed by butyryl-CoA dehydrogenase: BAMEG_5630.
(S)-3-Hydroxyisobutyrate <=> (S)-Methylmalonate semialdehyde. (S)-3-Hydroxyisobutyrate + NAD+ <=> (S)-Methylmalonate semialdehyde + NADH + H+ (R05066, EC 1.1.1.31). Catalysed by 3-hydroxyisobutyrate dehydrogenase: BAMEG_2247, BAMEG_4302.
(S)-Methylmalonate semialdehyde <=> Propanoyl-CoA. (S)-Methylmalonate semialdehyde + CoA + NAD+ <=> Propanoyl-CoA + CO2 + NADH + H+ (R00935, EC 1.2.1.27). Catalysed by malonate-semialdehyde dehydrogenase (acetylating) / methylmalonate-semialdehyde dehydrogenase: mmsA2, mmsA1.
(S)-Methylmalonate semialdehyde <=> Methylmalonate. (S)-Methylmalonate semialdehyde + NAD+ + H2O <=> Methylmalonate + NADH + H+ (R03869, EC 1.2.1.3). Catalysed by aldehyde dehydrogenase (NAD+): dhaS, BAMEG_1765, BAMEG_3300.
(S)-Methylmalonate semialdehyde <=> L-3-Aminoisobutanoate. L-3-Aminoisobutanoate + 2-Oxoglutarate <=> (S)-Methylmalonate semialdehyde + L-Glutamate (R04188, EC 2.6.1.22). Catalysed by 4-aminobutyrate aminotransferase / (S)-3-amino-2-methylpropionate transaminase / 5-aminovalerate transaminase: gabT.
2-Methylpropanoyl-CoA <=> [Dihydrolipoyllysine-residue (2-methylpropanoyl)transferase] S-(2-methylpropanoyl)dihydrolipoyllysine. 2-Methylpropanoyl-CoA + Enzyme N6-(dihydrolipoyl)lysine <=> CoA + [Dihydrolipoyllysine-residue (2-methylpropanoyl)transferase] S-(2-methylpropanoyl)dihydrolipoyllysine (R02662, EC 2.3.1.168). Catalysed by 2-oxoisovalerate dehydrogenase E2 component (dihydrolipoyl transacylase): bfmbB.
Phenylpyruvate <=> 2-Hydroxyphenylacetate. Phenylpyruvate + Oxygen <=> 2-Hydroxyphenylacetate + CO2 (R01372, EC 1.13.11.27). Catalysed by 4-hydroxyphenylpyruvate dioxygenase: hppD.
D-Phenylalanine <=> Phenylpyruvate. D-Phenylalanine + 2-Oxoglutarate <=> Phenylpyruvate + D-Glutamate (R01582, EC 2.6.1.21). Catalysed by D-alanine transaminase: dat1, dat2.
2-Phenylacetamide <=> Phenylacetic acid. 2-Phenylacetamide + H2O <=> Phenylacetic acid + Ammonia (R02540, EC 3.5.1.4). Catalysed by amidase: BAMEG_2001, BAMEG_2519, BAMEG_2669.
L-Phenylalanine <=> L-Tyrosine. Tetrahydrobiopterin + L-Phenylalanine + Oxygen <=> Dihydrobiopterin + L-Tyrosine + H2O (R01795, EC 1.14.16.1). Catalysed by phenylalanine-4-hydroxylase: BAMEG_4622.
Itaconate <=> Itaconyl-CoA. ATP + Itaconate + CoA <=> ADP + Orthophosphate + Itaconyl-CoA (R02404, EC 6.2.1.5). Catalysed by succinyl-CoA synthetase alpha subunit: sucD; succinyl-CoA synthetase beta subunit: sucC.
Glycerone phosphate <=> Methylglyoxal. Glycerone phosphate <=> Methylglyoxal + Orthophosphate (R01016, EC 4.2.3.3). Catalysed by methylglyoxal synthase: mgsA (BAMEG_3039).
2-Deoxy-5-keto-D-gluconic acid 6-phosphate <=> 2-Deoxy-5-keto-D-gluconic acid. 2-Deoxy-5-keto-D-gluconic acid + ATP <=> 2-Deoxy-5-keto-D-gluconic acid 6-phosphate + ADP (R05661, EC 2.7.1.92). Catalysed by 5-dehydro-2-deoxygluconokinase: BAMEG_2090.
GTP <=> Guanosine 3'-diphosphate 5'-triphosphate. ATP + GTP <=> AMP + Guanosine 3'-diphosphate 5'-triphosphate (R00429, EC 2.7.6.5). Catalysed by GTP diphosphokinase / guanosine-3',5'-bis(diphosphate) 3'-diphosphatase: relA (BAMEG_4671); GTP pyrophosphokinase: BAMEG_3377, BAMEG_4609, BAMEG_A0191.
Guanosine 3'-diphosphate 5'-triphosphate <=> Guanosine 3',5'-bis(diphosphate). Guanosine 3'-diphosphate 5'-triphosphate + H2O <=> Guanosine 3',5'-bis(diphosphate) + Orthophosphate (R03409, EC 3.6.1.11, 3.6.1.40). Catalysed by exopolyphosphatase / guanosine-5'-triphosphate,3'-diphosphate pyrophosphatase: BAMEG_4249.
Guanosine 3',5'-bis(diphosphate) <=> GDP. Guanosine 3',5'-bis(diphosphate) + H2O <=> GDP + Diphosphate (R00336, EC 3.1.7.2). Catalysed by GTP diphosphokinase / guanosine-3',5'-bis(diphosphate) 3'-diphosphatase: relA.
GDP <=> GTP. GTP + Pyruvate <=> GDP + Phosphoenolpyruvate (R00430, EC 2.7.1.40). Catalysed by pyruvate kinase: pykA1, pyk.
GTP <=> 3',5'-Cyclic GMP. GTP <=> 3',5'-Cyclic GMP + Diphosphate (R00434, EC 4.6.1.1). Catalysed by anthrax edema toxin adenylate cyclase: cya (BAMEG_A0137).
Guanosine <=> Guanine. Guanosine + H2O <=> Guanine + D-Ribose (R01677, EC 3.2.2.1). Catalysed by purine nucleosidase: BAMEG_1024, BAMEG_1711, BAMEG_5393.
Guanine <=> GMP. GMP + Diphosphate <=> Guanine + 5-Phospho-alpha-D-ribose 1-diphosphate (R01229, EC 2.4.2.22, 2.4.2.8). Catalysed by hypoxanthine phosphoribosyltransferase: hpt (BAMEG_0076), hpt2 (BAMEG_5108); xanthine phosphoribosyltransferase: xpt (BAMEG_3002).
Xanthosine <=> Xanthine. Xanthosine + H2O <=> Xanthine + D-Ribose (R02143, EC 3.2.2.1). Catalysed by purine nucleosidase: BAMEG_1024, BAMEG_1711, BAMEG_5393.
Xanthine <=> Xanthosine 5'-phosphate. Xanthosine 5'-phosphate + Diphosphate <=> Xanthine + 5-Phospho-alpha-D-ribose 1-diphosphate (R02142, EC 2.4.2.22, 2.4.2.8). Catalysed by hypoxanthine phosphoribosyltransferase: hpt, hpt2; xanthine phosphoribosyltransferase: xpt.
Xanthosine 5'-phosphate <=> Xanthosine. Xanthosine 5'-phosphate + H2O <=> Xanthosine + Orthophosphate (R02719, EC 3.1.3.5). Catalysed by 5'-nucleotidase: BAMEG_4361; 5'-nucleotidase / UDP-sugar diphosphatase: BAMEG_1448.
Xanthosine <=> Xanthine. Xanthosine + Orthophosphate <=> Xanthine + alpha-D-Ribose 1-phosphate (R02297, EC 2.4.2.1). Catalysed by purine-nucleoside phosphorylase: BAMEG_4347; purine-nucleoside phosphorylase: deoD.
dGTP <=> dGMP. dGTP + H2O <=> dGMP + Diphosphate (R01855, EC 3.6.1.-). Catalysed by XTP/dITP diphosphohydrolase: BAMEG_4750.
Deoxyguanosine <=> dGMP. ATP + Deoxyguanosine <=> ADP + dGMP (R01967, EC 2.7.1.113). Catalysed by deoxyguanosine kinase: BAMEG_0022.
Deoxyguanosine <=> dGMP. dGMP + H2O <=> Deoxyguanosine + Orthophosphate (R01968, EC 3.1.3.5). Catalysed by 5'-nucleotidase: BAMEG_4361; 5'-nucleotidase / UDP-sugar diphosphatase: BAMEG_1448.
Deoxyguanosine <=> Guanine. Deoxyguanosine + Orthophosphate <=> Guanine + 2-Deoxy-D-ribose 1-phosphate (R01969, EC 2.4.2.1). Catalysed by purine-nucleoside phosphorylase: BAMEG_4347; purine-nucleoside phosphorylase: deoD.
GTP <=> dGTP. GTP + Formate <=> dGTP + CO2 + H2O (R11633, EC 1.1.98.6). Catalysed by ribonucleoside-triphosphate reductase (formate): BAMEG_0970.
Dihydrofolate <=> Folate. Dihydrofolate + NAD+ <=> Folate + NADH + H+ (R02235, EC 1.5.1.3). Catalysed by dihydrofolate reductase: dfrA.
Folate <=> Tetrahydrofolate. Tetrahydrofolate + 2 NAD+ <=> Folate + 2 NADH + 2 H+ (R00937, EC 1.5.1.3). Catalysed by dihydrofolate reductase: dfrA.
Folinic acid <=> 5,10-Methenyltetrahydrofolate. ATP + Folinic acid + H+ <=> ADP + Orthophosphate + 5,10-Methenyltetrahydrofolate (R02301, EC 6.3.3.2). Catalysed by 5-formyltetrahydrofolate cyclo-ligase: BAMEG_4525.
Tetrahydrofolate <=> 10-Formyltetrahydrofolate. L-Methionyl-tRNA + 10-Formyltetrahydrofolate <=> Tetrahydrofolate + N-Formylmethionyl-tRNA (R03940, EC 2.1.2.9). Catalysed by methionyl-tRNA formyltransferase: fmt (BAMEG_0627).
Tetrahydrofolate <=> 5,10-Methenyltetrahydrofolate. 5'-Phosphoribosylglycinamide + 5,10-Methenyltetrahydrofolate + H2O <=> 5'-Phosphoribosyl-N-formylglycinamide + Tetrahydrofolate (R04326, EC 2.1.2.2). Catalysed by phosphoribosylglycinamide formyltransferase 1: purN.
Folate <=> Tetrahydrofolate. Tetrahydrofolate + 2 NADP+ <=> Folate + 2 NADPH + 2 H+ (R00940, EC 1.5.1.3). Catalysed by dihydrofolate reductase: dfrA.
Dihydrofolate <=> Folate. Dihydrofolate + NADP+ <=> Folate + NADPH + H+ (R02236, EC 1.5.1.3). Catalysed by dihydrofolate reductase: dfrA.
L-Methionine <=> Methanethiol. O-Acetyl-L-homoserine + Methanethiol <=> L-Methionine + Acetate (R00651, EC 2.5.1.49). Catalysed by O-acetylhomoserine (thiol)-lyase: BAMEG_5700.
Thiosulfate <=> Sulfite. Thiosulfate + Cyanide ion <=> Sulfite + Thiocyanate (R01931, EC 2.8.1.1). Catalysed by thiosulfate/3-mercaptopyruvate sulfurtransferase: BAMEG_2994.
Adenosine <=> Adenine. Adenosine + H2O <=> Adenine + D-Ribose (R01245, EC 3.2.2.1). Catalysed by purine nucleosidase: BAMEG_1024, BAMEG_1711, BAMEG_5393.
Adenosine <=> Adenine. Adenosine + Orthophosphate <=> Adenine + alpha-D-Ribose 1-phosphate (R01561, EC 2.4.2.1). Catalysed by purine-nucleoside phosphorylase: BAMEG_4347; purine-nucleoside phosphorylase: deoD; purine-nucleoside/S-methyl-5'-thioadenosine phosphorylase / adenosine deaminase: BAMEG_0587.
AMP <=> Adenine. AMP + Diphosphate <=> Adenine + 5-Phospho-alpha-D-ribose 1-diphosphate (R00190, EC 2.4.2.7). Catalysed by adenine phosphoribosyltransferase: apt (BAMEG_4672), BAMEG_A0139.
ATP <=> 3',5'-Cyclic AMP. ATP <=> 3',5'-Cyclic AMP + Diphosphate (R00089, EC 4.6.1.1). Catalysed by anthrax edema toxin adenylate cyclase: cya.
dATP <=> dADP. dATP + Pyruvate <=> dADP + Phosphoenolpyruvate (R01138, EC 2.7.1.40). Catalysed by pyruvate kinase: pykA1, pyk.
dADP <=> dAMP. ATP + dAMP <=> ADP + dADP (R01547, EC 2.7.4.3). Catalysed by adenylate kinase: adk.
dAMP <=> Deoxyadenosine. dAMP + H2O <=> Deoxyadenosine + Orthophosphate (R02088, EC 3.1.3.5). Catalysed by 5'-nucleotidase: BAMEG_4361; 5'-nucleotidase / UDP-sugar diphosphatase: BAMEG_1448.
Deoxyadenosine <=> Adenine. Deoxyadenosine + Orthophosphate <=> Adenine + 2-Deoxy-D-ribose 1-phosphate (R02557, EC 2.4.2.1). Catalysed by purine-nucleoside phosphorylase: BAMEG_4347; purine-nucleoside phosphorylase: deoD.
dAMP <=> Deoxyadenosine. ATP + Deoxyadenosine <=> ADP + dAMP (R02089, EC 2.7.1.76). Catalysed by deoxyadenosine/deoxycytidine kinase: BAMEG_0021.
ATP <=> dATP. ATP + Formate <=> dATP + CO2 + H2O (R11634, EC 1.1.98.6). Catalysed by ribonucleoside-triphosphate reductase (formate): BAMEG_0970.
Methanesulfonic acid <=> Sulfite. Methanesulfonic acid + Reduced FMN + Oxygen <=> FMN + Sulfite + H2O + Formaldehyde (R10206, EC 1.14.14.34, 1.14.14.5). Catalysed by alkanesulfonate monooxygenase: ssuD (BAMEG_1685).
L-Methionine <=> Methanethiol. L-Methionine + H2O <=> Methanethiol + Ammonia + 2-Oxobutanoate (R00654, EC 4.4.1.11). Catalysed by methionine-gamma-lyase: megL (BAMEG_4939).
L-Methionine <=> L-Methionine S-oxide. L-Methionine + Thioredoxin disulfide + H2O <=> L-Methionine S-oxide + Thioredoxin (R02025, EC 1.8.4.14). Catalysed by L-methionine (R)-S-oxide reductase: BAMEG_4938.
Cob(I)yrinate a,c diamide <=> Adenosyl cobyrinate a,c diamide. Cob(I)yrinate a,c diamide + ATP <=> Adenosyl cobyrinate a,c diamide + Triphosphate (R05220, EC 2.5.1.17). Catalysed by cob(I)alamin adenosyltransferase: BAMEG_3095.
1-(5'-Phosphoribosyl)-5-amino-4-imidazolecarboxamide <=> 5-Amino-4-imidazolecarboxyamide. 1-(5'-Phosphoribosyl)-5-amino-4-imidazolecarboxamide + Diphosphate <=> 5-Amino-4-imidazolecarboxyamide + 5-Phospho-alpha-D-ribose 1-diphosphate (R04378, EC 2.4.2.7). Catalysed by adenine phosphoribosyltransferase: apt, BAMEG_A0139.
Inosine <=> Hypoxanthine. Inosine + H2O <=> Hypoxanthine + D-Ribose (R01770, EC 3.2.2.1). Catalysed by purine nucleosidase: BAMEG_1024, BAMEG_1711, BAMEG_5393.
Hypoxanthine <=> Adenine. Adenine + H2O <=> Hypoxanthine + Ammonia (R01244, EC 3.5.4.2). Catalysed by adenine deaminase: BAMEG_1576.
Hypoxanthine <=> Deoxyinosine. Deoxyinosine + Orthophosphate <=> Hypoxanthine + 2-Deoxy-D-ribose 1-phosphate (R02748, EC 2.4.2.1). Catalysed by purine-nucleoside phosphorylase: BAMEG_4347; purine-nucleoside phosphorylase: deoD.
IMP <=> Hypoxanthine. IMP + Diphosphate <=> Hypoxanthine + 5-Phospho-alpha-D-ribose 1-diphosphate (R01132, EC 2.4.2.8). Catalysed by hypoxanthine phosphoribosyltransferase: hpt, hpt2.
IMP <=> GMP. IMP + Ammonia + NADP+ <=> GMP + NADPH + H+ (R01134, EC 1.7.1.7). Catalysed by GMP reductase: guaC (BAMEG_5753).
Dimethylallyl diphosphate <=> tRNA containing 6-isopentenyladenosine. Dimethylallyl diphosphate + tRNA adenine <=> Diphosphate + tRNA containing 6-isopentenyladenosine (R01122, EC 2.5.1.75). Catalysed by tRNA dimethylallyltransferase: miaA (BAMEG_0790).
3-Methyl-2-oxobutanoic acid <=> L-Valine. L-Valine + H2O + NAD+ <=> 3-Methyl-2-oxobutanoic acid + Ammonia + NADH + H+ (R01434, EC 1.4.1.9). Catalysed by leucine dehydrogenase: BAMEG_4424.
3-Methyl-2-oxobutanoic acid <=> [Dihydrolipoyllysine-residue (2-methylpropanoyl)transferase] S-(2-methylpropanoyl)dihydrolipoyllysine. 3-Methyl-2-oxobutanoic acid + Enzyme N6-(lipoyl)lysine <=> [Dihydrolipoyllysine-residue (2-methylpropanoyl)transferase] S-(2-methylpropanoyl)dihydrolipoyllysine + CO2 (R01701, EC 1.2.4.4). Catalysed by 2-oxoisovalerate dehydrogenase E1 component subunit alpha: bfmbAa; 2-oxoisovalerate dehydrogenase E1 component subunit beta: bfmbAb.
2-Oxobutanoate <=> Propanoyl-CoA. 2-Oxobutanoate + CoA <=> Propanoyl-CoA + Formate (R06987, EC 2.3.1.54). Catalysed by formate C-acetyltransferase: pfl.
2-Oxobutanoate <=> 2-(alpha-Hydroxypropyl)thiamine diphosphate. 2-Oxobutanoate + Thiamin diphosphate <=> 2-(alpha-Hydroxypropyl)thiamine diphosphate + CO2 (R10996, EC 1.2.4.4). Catalysed by 2-oxoisovalerate dehydrogenase E1 component subunit alpha: bfmbAa; 2-oxoisovalerate dehydrogenase E1 component subunit beta: bfmbAb.
2-(alpha-Hydroxypropyl)thiamine diphosphate <=> Enzyme N6-(S-propyldihydrolipoyl)lysine. 2-(alpha-Hydroxypropyl)thiamine diphosphate + Enzyme N6-(lipoyl)lysine <=> Enzyme N6-(S-propyldihydrolipoyl)lysine + Thiamin diphosphate (R10997, EC 1.2.4.4). Catalysed by 2-oxoisovalerate dehydrogenase E1 component subunit alpha: bfmbAa; 2-oxoisovalerate dehydrogenase E1 component subunit beta: bfmbAb.
(S)-3-Methyl-2-oxopentanoic acid <=> L-Isoleucine. L-Isoleucine + NAD+ + H2O <=> (S)-3-Methyl-2-oxopentanoic acid + Ammonia + NADH + H+ (R02196, EC 1.4.1.9). Catalysed by leucine dehydrogenase: BAMEG_4424.
(S)-3-Methyl-2-oxopentanoic acid <=> [Dihydrolipoyllysine-residue (2-methylpropanoyl)transferase] S-(2-methylbutanoyl)dihydrolipoyllysine. (S)-3-Methyl-2-oxopentanoic acid + Enzyme N6-(lipoyl)lysine <=> [Dihydrolipoyllysine-residue (2-methylpropanoyl)transferase] S-(2-methylbutanoyl)dihydrolipoyllysine + CO2 (R04225, EC 1.2.4.4). Catalysed by 2-oxoisovalerate dehydrogenase E1 component subunit alpha: bfmbAa; 2-oxoisovalerate dehydrogenase E1 component subunit beta: bfmbAb.
(S)-2-Methylbutanoyl-CoA <=> [Dihydrolipoyllysine-residue (2-methylpropanoyl)transferase] S-(2-methylbutanoyl)dihydrolipoyllysine. (S)-2-Methylbutanoyl-CoA + Enzyme N6-(dihydrolipoyl)lysine <=> CoA + [Dihydrolipoyllysine-residue (2-methylpropanoyl)transferase] S-(2-methylbutanoyl)dihydrolipoyllysine (R03174, EC 2.3.1.168). Catalysed by 2-oxoisovalerate dehydrogenase E2 component (dihydrolipoyl transacylase): bfmbB.
D-Fructose <=> D-Fructose 6-phosphate. ATP + D-Fructose <=> ADP + D-Fructose 6-phosphate (R00760, EC 2.7.1.4). Catalysed by fructokinase: scrK (BAMEG_3806).
D-Fructose 1-phosphate <=> Glycerone phosphate. D-Fructose 1-phosphate <=> Glycerone phosphate + D-Glyceraldehyde (R02568, EC 4.1.2.13). Catalysed by fructose-bisphosphate aldolase, class II: fba1, fba2.
D-Fructose 1-phosphate <=> D-Fructose 1,6-bisphosphate. ATP + D-Fructose 1-phosphate <=> ADP + D-Fructose 1,6-bisphosphate (R13203, EC 2.7.1.56). Catalysed by 1-phosphofructokinase: fruB (BAMEG_0786).
D-Fructose <=> D-Fructose 1-phosphate. Protein N(pi)-phospho-L-histidine + D-Fructose <=> Protein histidine + D-Fructose 1-phosphate (R03232, EC 2.7.1.202). Catalysed by fructose PTS system EIIBC or EIIC component: BAMEG_0787.
beta-D-Glucose <=> beta-D-Glucose 6-phosphate. ATP + beta-D-Glucose <=> ADP + beta-D-Glucose 6-phosphate (R01600, EC 2.7.1.2). Catalysed by glucokinase: glcK.
alpha-D-Glucose <=> Dextrin. Dextrin + H2O <=> D-Glucose + Dextrin (R01791, EC 3.2.1.10). Catalysed by oligo-1,6-glucosidase: malL (BAMEG_4272).
alpha-D-Glucose 6-phosphate <=> alpha-D-Glucose. Protein N(pi)-phospho-L-histidine + D-Glucose <=> Protein histidine + alpha-D-Glucose 6-phosphate (R02738, EC 2.7.1.199). Catalysed by sugar PTS system EIIA component: BAMEG_5609; glucose PTS system EIICBA or EIICB component: ptsG (BAMEG_4310).
CTP <=> CMP. CTP + H2O <=> CMP + Diphosphate (R00515, EC 3.6.1.-). Catalysed by nucleoside triphosphate pyrophosphatase: maf (BAMEG_4722).
CMP <=> Cytidine. CMP + H2O <=> Cytidine + Orthophosphate (R00511, EC 3.1.3.5). Catalysed by 5'-nucleotidase: BAMEG_4361; 5'-nucleotidase / UDP-sugar diphosphatase: BAMEG_1448.
Cytidine <=> Uridine. Cytidine + H2O <=> Uridine + Ammonia (R01878, EC 3.5.4.5). Catalysed by cytidine deaminase: BAMEG_0938, BAMEG_1743, cdd1 (BAMEG_2697), cdd2 (BAMEG_4563).
Cytidine <=> Cytosine. Cytidine + Orthophosphate <=> Cytosine + alpha-D-Ribose 1-phosphate (R02296, EC 2.4.2.2). Catalysed by pyrimidine-nucleoside phosphorylase: pyn1, pyn2.
CMP <=> Cytidine. ATP + Cytidine <=> ADP + CMP (R00513, EC 2.7.1.48). Catalysed by uridine kinase: BAMEG_1537, BAMEG_1596, udk (BAMEG_4645).
CMP <=> Cytidine. UTP + Cytidine <=> UDP + CMP (R00516). Catalysed by uridine kinase: BAMEG_1537, BAMEG_1596, udk.
CMP <=> Cytidine. GTP + Cytidine <=> GDP + CMP (R00517, EC 2.7.1.48). Catalysed by uridine kinase: BAMEG_1537, BAMEG_1596, udk.
CMP <=> Cytidine. dATP + Cytidine <=> dADP + CMP (R01548). Catalysed by uridine kinase: BAMEG_1537, BAMEG_1596, udk.
CMP <=> Cytidine. dGTP + Cytidine <=> dGDP + CMP (R02091). Catalysed by uridine kinase: BAMEG_1537, BAMEG_1596, udk.
CMP <=> Cytidine. dCTP + Cytidine <=> dCDP + CMP (R02371). Catalysed by uridine kinase: BAMEG_1537, BAMEG_1596, udk.
CMP <=> Cytidine. dUTP + Cytidine <=> dUDP + CMP (R02372). Catalysed by uridine kinase: BAMEG_1537, BAMEG_1596, udk.
CDP <=> CMP. ATP + CMP <=> ADP + CDP (R00512, EC 2.7.4.25). Catalysed by CMP/dCMP kinase: cmk (BAMEG_3075).
dUDP <=> dUMP. ATP + dUMP <=> ADP + dUDP (R02098, EC 2.7.4.9). Catalysed by dTMP kinase: tmk.
dUMP <=> dCMP. dCMP + H2O <=> dUMP + Ammonia (R01663, EC 3.5.4.12). Catalysed by dCMP deaminase: comEB (BAMEG_4589).
dUTP <=> UTP. UTP + Formate <=> dUTP + CO2 + H2O (R11635, EC 1.1.98.6). Catalysed by ribonucleoside-triphosphate reductase (formate): BAMEG_0970.
CTP <=> dCTP. CTP + Formate <=> dCTP + CO2 + H2O (R11636, EC 1.1.98.6). Catalysed by ribonucleoside-triphosphate reductase (formate): BAMEG_0970.
L-Lysine <=> (3S)-3,6-Diaminohexanoate (R00461, EC 5.4.3.2). Catalysed by lysine 2,3-aminomutase: kamA (BAMEG_2294).
D-Lysine <=> 6-Amino-2-oxohexanoate. D-Lysine + 2-Oxo acid <=> 6-Amino-2-oxohexanoate + D-Amino acid (R02851, EC 2.6.1.21). Catalysed by D-alanine transaminase: dat1, dat2.
L-Serine <=> D-Serine (R00589, EC 5.1.1.10). Catalysed by amino-acid racemase: BAMEG_2373, BAMEG_5039.
D-Serine <=> Pyruvate. D-Serine <=> Pyruvate + Ammonia (R00221, EC 4.3.1.18). Catalysed by D-serine dehydratase: dsdA (BAMEG_2806).
L-Serine <=> Dehydroalanine. L-Serine <=> Dehydroalanine + H2O (R00590, EC 4.3.1.17). Catalysed by L-serine dehydratase: sdaAB1, sdaAA1, sdaAA2, sdaAB2.
L-Serine <=> 5,10-Methylenetetrahydromethanopterin. L-Serine + 5,6,7,8-Tetrahydromethanopterin <=> 5,10-Methylenetetrahydromethanopterin + Glycine + H2O (R09099, EC 2.1.2.1). Catalysed by glycine hydroxymethyltransferase: glyA.
Chitin <=> N-Acetyl-D-glucosamine. Chitin + H2O <=> N-Acetyl-D-glucosamine + Chitin (R01206, EC 3.2.1.14). Catalysed by chitinase: BAMEG_0453, chi36 (BAMEG_0778).
Chitin <=> Chitobiose. Chitin + H2O <=> Chitobiose + Chitin (R02334, EC 3.2.1.14). Catalysed by chitinase: BAMEG_0453, chi36.
Uroporphyrinogen I <=> Coproporphyrinogen I. Uroporphyrinogen I <=> Coproporphyrinogen I + 4 CO2 (R04972, EC 4.1.1.37). Catalysed by uroporphyrinogen decarboxylase: hemE.
Heme <=> Heme O. Heme + H2O + trans,trans-Farnesyl diphosphate <=> Heme O + Diphosphate (R07411, EC 2.5.1.141). Catalysed by heme o synthase: BAMEG_4198.
Heme O <=> Heme A. Heme O + H2O + 2 Acceptor <=> Heme A + 2 Reduced acceptor (R07412, EC 1.17.99.9). Catalysed by heme a synthase: ctaA (BAMEG_4199).
L-Proline <=> Hydroxyproline. L-Proline + 2-Oxoglutarate + Oxygen <=> Hydroxyproline + Succinate + CO2 (R01252, EC 1.14.11.2). Catalysed by prolyl 4-hydroxylase: BAMEG_4493.
Hydroxyproline <=> L-1-Pyrroline-3-hydroxy-5-carboxylate. Hydroxyproline + NAD+ <=> L-1-Pyrroline-3-hydroxy-5-carboxylate + NADH + H+ (R03291, EC 1.5.1.2). Catalysed by pyrroline-5-carboxylate reductase: BAMEG_0231, proC2, proC1, proC3.
Hydroxyproline <=> L-1-Pyrroline-3-hydroxy-5-carboxylate. Hydroxyproline + NADP+ <=> L-1-Pyrroline-3-hydroxy-5-carboxylate + NADPH + H+ (R03293, EC 1.5.1.2). Catalysed by pyrroline-5-carboxylate reductase: BAMEG_0231, proC2, proC1, proC3.
L-Proline <=> D-Proline (R01255, EC 5.1.1.4). Catalysed by proline racemase: BAMEG_1762, BAMEG_3661.
alpha-D-Ribose 1-phosphate <=> D-Ribose 5-phosphate (R01057, EC 5.4.2.2, 5.4.2.7). Catalysed by phosphoglucomutase: BAMEG_5210; phosphopentomutase: deoB (BAMEG_4348).
UMP <=> UTP. UTP + H2O <=> UMP + Diphosphate (R00662, EC 3.6.1.-). Catalysed by nucleoside triphosphate pyrophosphatase: maf.
UMP <=> Uridine. UMP + H2O <=> Uridine + Orthophosphate (R00963, EC 3.1.3.5). Catalysed by 5'-nucleotidase: BAMEG_4361; 5'-nucleotidase / UDP-sugar diphosphatase: BAMEG_1448.
UMP <=> Uracil. UMP + Diphosphate <=> Uracil + 5-Phospho-alpha-D-ribose 1-diphosphate (R00966, EC 2.4.2.9). Catalysed by uracil phosphoribosyltransferase: upp (BAMEG_5604); pyrimidine operon attenuation protein / uracil phosphoribosyltransferase: pyrR (BAMEG_0599).
UMP <=> Uridine. UTP + Uridine <=> UDP + UMP (R00967). Catalysed by uridine kinase: BAMEG_1537, BAMEG_1596, udk.
UMP <=> Uridine. GTP + Uridine <=> GDP + UMP (R00968, EC 2.7.1.48). Catalysed by uridine kinase: BAMEG_1537, BAMEG_1596, udk.
UMP <=> Uridine. ITP + Uridine <=> IDP + UMP (R00970). Catalysed by uridine kinase: BAMEG_1537, BAMEG_1596, udk.
UMP <=> Uridine. dGTP + Uridine <=> dGDP + UMP (R01880). Catalysed by uridine kinase: BAMEG_1537, BAMEG_1596, udk.
UMP <=> Uridine. dTTP + Uridine <=> dTDP + UMP (R02097). Catalysed by uridine kinase: BAMEG_1537, BAMEG_1596, udk.
UMP <=> Uridine. dCTP + Uridine <=> dCDP + UMP (R02327). Catalysed by uridine kinase: BAMEG_1537, BAMEG_1596, udk.
UMP <=> Uridine. dUTP + Uridine <=> dUDP + UMP (R02332). Catalysed by uridine kinase: BAMEG_1537, BAMEG_1596, udk.
